Tetrahydrobiopterin metabolism in Escherichia coli AD30
Subsystem of AGORA2 Escherichia coli AD30, a genome-scale metabolic model of Escherichia coli AD30, version 2.01. It holds 3 reactions and 2 genes.

reaction | equation | compartment | EC | gene rule | PMID
6, 7-Dihydropteridine Reductase | 6,7-dihydrobiopterin + H+ + NADH → NAD+ + 5,6,7,8-tetrahydrobiopterin | cytosol | 1.5.1.34 | ECAD30_RS01240 | -
GTP Cyclohydrolase I | GTP + H2O → 7,8-dihydroneopterin 3-triphosphate(4-) + Formate + H+ | cytosol | 3.5.4.16 | 1169664.3.1926_1.peg | -
NADPH:6, 7-Dihydropteridine Oxidoreductase Ec:1.5.1.34 | 6,7-dihydrobiopterin + H+ + NADPH → NADP+ + 5,6,7,8-tetrahydrobiopterin | cytosol | - | ECAD30_RS01240 | -